One subsystem of Aliivibrio_sp_A24_bc68_testmultiplegenomes (TheMEMOLab/SalmonMicrobialGenomeAtlas_SMGA), a genome-scale metabolic model of an organism or community that the file does not name: 13 reactions and 8 genes.

1. 1-deoxy-D-xylulose 5-phosphate synthase, EC 2.2.1.7
   Glyceraldehyde 3-phosphate + H+ + Pyruvate => CO2 + 1-deoxy-D-xylulose 5-phosphate  (cytosol)
   Genes: Aliivibrio_sp._A24_bc68__testmultiplegenomes.RAST.CDS.2132

2. 1-deoxy-D-xylulose reductoisomerase, reversible
   1-deoxy-D-xylulose 5-phosphate + H+ + NADPH <=> 2-C-methyl-D-erythritol 4-phosphate + NADP+  (cytosol)
   Genes: Aliivibrio_sp._A24_bc68__testmultiplegenomes.RAST.CDS.653

3. 2-C-methyl-D-erythritol 4-phosphate cytidylyltransferase, EC 2.7.7.60
   2-C-methyl-D-erythritol 4-phosphate + CTP + H+ => 4-(cytidine 5-diphospho)-2-C-methyl-D-erythritol + Diphosphate  (cytosol)
   Genes: Aliivibrio_sp._A24_bc68__testmultiplegenomes.RAST.CDS.541

4. 4-(cytidine 5-diphospho)-2-C-methyl-D-erythritol kinase, EC 2.7.1.148
   4-(cytidine 5-diphospho)-2-C-methyl-D-erythritol + ATP => 2-phospho-4-(cytidine 5-diphospho)-2-C-methyl-D-erythritol + ADP + H+  (cytosol)
   Genes: Aliivibrio_sp._A24_bc68__testmultiplegenomes.RAST.CDS.2076

5. 2-C-methyl-D-erythritol 2,4-cyclodiphosphate synthase, EC 4.6.1.12
   2-phospho-4-(cytidine 5-diphospho)-2-C-methyl-D-erythritol => 2-C-methyl-D-erythritol 2,4-cyclodiphosphate + CMP  (cytosol)
   Genes: Aliivibrio_sp._A24_bc68__testmultiplegenomes.RAST.CDS.542

6. 2C-methyl-D-erythritol 2,4 cyclodiphosphate dehydratase
   2-C-methyl-D-erythritol 2,4-cyclodiphosphate + NADH => 1-hydroxy-2-methyl-2-(E)-butenyl 4-diphosphate + H2O + NAD+  (cytosol)

7. 1-hydroxy-2-methyl-2-(E)-butenyl 4-diphosphate reductase (dmpp), EC 1.17.1.2
   1-hydroxy-2-methyl-2-(E)-butenyl 4-diphosphate + H+ + NADH => Dimethylallyl diphosphate + H2O + NAD+  (cytosol)
   Genes: Aliivibrio_sp._A24_bc68__testmultiplegenomes.RAST.CDS.2384

8. isopentenyl-diphosphateNAD(P)+ oxidoreductase
   1-hydroxy-2-methyl-2-(E)-butenyl 4-diphosphate + H+ + NADPH => H2O + Isopentenyl diphosphate + NADP+  (cytosol)
   Genes: Aliivibrio_sp._A24_bc68__testmultiplegenomes.RAST.CDS.2384

9. geranylgeranyltranstransferase, EC 2.5.1.81
   2-trans,6-trans,10-trans-geranylgeranyl diphosphate(3-) + Isopentenyl diphosphate => all-trans-Pentaprenyl diphosphate + Diphosphate  (cytosol)
   Genes: Aliivibrio_sp._A24_bc68__testmultiplegenomes.RAST.CDS.2602

10. trans-pentaprenyltranstransferase, EC 2.5.1.-
   Isopentenyl diphosphate + all-trans-Pentaprenyl diphosphate => all-trans-Hexaprenyl diphosphate + Diphosphate  (cytosol)
   Genes: Aliivibrio_sp._A24_bc68__testmultiplegenomes.RAST.CDS.2602

11. trans-hexaprenyltranstransferase, EC 2.5.1.-
   all-trans-Hexaprenyl diphosphate + Isopentenyl diphosphate => all-trans-Heptaprenyl diphosphate + Diphosphate  (cytosol)
   Genes: Aliivibrio_sp._A24_bc68__testmultiplegenomes.RAST.CDS.2602

12. di-trans,poly-cis-Decaprenyl-diphosphate:isopentenyl-diphosphate
   7 Isopentenyl diphosphate + trans,trans,cis-Geranylgeranyl diphosphate => 7 Diphosphate + Undecaprenyl diphosphate  (cytosol)

13. solanesyl-diphosphate:4-hydroxybenzoate nonaprenyltransferase
   4-hydroxybenzoate + all-trans-Nonaprenyl diphosphate; solanesyl diphosphate <=> Nonaprenyl-4-hydroxybenzoate + Diphosphate  (cytosol)
   Genes: Aliivibrio_sp._A24_bc68__testmultiplegenomes.RAST.CDS.183

Genes: Aliivibrio_sp._A24_bc68__testmultiplegenomes.RAST.CDS.2076, Aliivibrio_sp._A24_bc68__testmultiplegenomes.RAST.CDS.2384, Aliivibrio_sp._A24_bc68__testmultiplegenomes.RAST.CDS.653, Aliivibrio_sp._A24_bc68__testmultiplegenomes.RAST.CDS.2132, Aliivibrio_sp._A24_bc68__testmultiplegenomes.RAST.CDS.2602, Aliivibrio_sp._A24_bc68__testmultiplegenomes.RAST.CDS.542, Aliivibrio_sp._A24_bc68__testmultiplegenomes.RAST.CDS.541, Aliivibrio_sp._A24_bc68__testmultiplegenomes.RAST.CDS.183

Subsystem: Terpenoid backbone biosynthesis